One subsystem of GCF_018458805.1 (pascalaldo/bigg_models_data), a genome-scale metabolic model of an organism or community that the file does not name: 42 reactions and 13 genes.
The model file names no subsystems; reactions are grouped by the subsystem or pathway that their identifiers have in BiGG, VMH, KEGG or MetaCyc, so a group may be only a fragment of its pathway.

1. Adenylate kinase (Inorganic triphosphate), EC 2.7.4.3
   AMP + Inorganic triphosphate <=> ADP + Diphosphate  (cytosol)
   Genes: CLOINNGCF_018458805_08680
   MetaNetX MNXR95451

2. Adenylate kinase (Inorganic triphosphate)
   AMP + Inorganic triphosphate <=> ADP + Diphosphate  (cytosol)
   Genes: CLOINNGCF_018458805_08680

3. NCAIR synthetase and NCAIR mutase
   5-amino-1-(5-phospho-D-ribosyl)imidazole + ATP + Bicarbonate => 5-amino-1-(5-phospho-D-ribosyl)imidazole-4-carboxylate + ADP + H+ + Phosphate  (cytosol)
   Genes: CLOINNGCF_018458805_10625

4. DTTP cytidine 5'-phosphotransferase
   Cytidine + DTTP <=> CMP + DTDP + H+  (cytosol)
   Genes: CLOINNGCF_018458805_12420

5. NAD kinase dTTP
   DTTP + NAD+ <=> DTDP + NADP+ + H+  (cytosol)
   Genes: CLOINNGCF_018458805_10875

6. CMP deaminase, EC 3.5.4.12
   CMP + H2O + H+ => Ammonium + UMP  (cytosol)
   Genes: CLOINNGCF_018458805_20535
   MetaNetX MNXR96803

7. CTP synthase  NH3, EC 6.3.4.2
   ATP + Ammonium + UTP => ADP + CTP + 2 H+ + Phosphate  (cytosol)
   Genes: CLOINNGCF_018458805_06235
   Rhea 16597, 16598; KEGG R00571; MetaNetX MNXR96944

8. Cytidine kinase (ATP)
   ATP + Cytidine => ADP + CMP + H+  (cytosol)
   Genes: CLOINNGCF_018458805_12420

9. Cytidine kinase (GTP)
   Cytidine + GTP => CMP + GDP + H+  (cytosol)
   Genes: CLOINNGCF_018458805_12420

10. Cytidylate kinase (dCMP,dGTP)
   Cytidine + DGTP <=> CMP + DGDP + H+  (cytosol)
   Genes: CLOINNGCF_018458805_12420

11. DATP cytidine 5'-phosphotransferase
   Cytidine + DATP => CMP + DADP + H+  (cytosol)
   Genes: CLOINNGCF_018458805_12420

12. DATP uridine 5'-phosphotransferase
   DATP + Uridine => DADP + UMP + H+  (cytosol)
   Genes: CLOINNGCF_018458805_12420

13. DCTP cytidine 5'-phosphotransferase
   Cytidine + DCTP => CMP + DCDP + H+  (cytosol)
   Genes: CLOINNGCF_018458805_12420

14. DGTP uridine 5'-phosphotransferase
   DGTP + Uridine => DGDP + UMP + H+  (cytosol)
   Genes: CLOINNGCF_018458805_12420

15. Dihydoorotic acid dehydrogenase NAD
   (S)-Dihydroorotate + NAD+ => H+ + NADH + Orotate  (cytosol)
   Genes: CLOINNGCF_018458805_03865 and CLOINNGCF_018458805_03870

16. Deoxyribokinase
   ATP + Deoxyribose => 2-Deoxy-D-ribose 5-phosphate + ADP + H+  (cytosol)
   Genes: CLOINNGCF_018458805_17095

17. DTTP uridine 5'-phosphotransferase
   DTTP + Uridine => DTDP + UMP + H+  (cytosol)
   Genes: CLOINNGCF_018458805_12420

18. DUTP cytidine 5'-phosphotransferase
   Cytidine + DUTP => CMP + DUDP + H+  (cytosol)
   Genes: CLOINNGCF_018458805_12420

19. Deoxyuridine phosphorylase
   Deoxyuridine + Phosphate <=> 2-Deoxy-D-ribose 1-phosphate + Uracil  (cytosol)
   Genes: CLOINNGCF_018458805_05655 or CLOINNGCF_018458805_06585

20. Purine-nucleoside phosphorylase (Deoxyadenosine)
   Deoxyadenosine + Phosphate <=> 2-Deoxy-D-ribose 1-phosphate + Adenine  (cytosol)
   Genes: CLOINNGCF_018458805_05655

21. Purine-nucleoside phosphorylase (Deoxyguanosine)
   Deoxyguanosine + Phosphate <=> 2-Deoxy-D-ribose 1-phosphate + Guanine  (cytosol)
   Genes: CLOINNGCF_018458805_05655

22. Purine-nucleoside phosphorylase (Deoxyinosine)
   Deoxyinosine + Phosphate <=> 2-Deoxy-D-ribose 1-phosphate + Hypoxanthine  (cytosol)
   Genes: CLOINNGCF_018458805_05655

23. Purine-nucleoside phosphorylase (Inosine)
   Inosine + Phosphate <=> Hypoxanthine + Alpha-D-Ribose 1-phosphate  (cytosol)
   Genes: CLOINNGCF_018458805_05655

24. Purine-nucleoside phosphorylase (Adenosine)
   Adenosine + Phosphate <=> Adenine + Alpha-D-Ribose 1-phosphate  (cytosol)
   Genes: CLOINNGCF_018458805_05655

25. Purine-nucleoside phosphorylase (Xanthosine)
   Phosphate + Xanthosine <=> Alpha-D-Ribose 1-phosphate + Xanthine  (cytosol)
   Genes: CLOINNGCF_018458805_05655

26. Pyrimidine-nucleoside phosphorylase (cytosine)
   Cytidine + Phosphate <=> Cytosine + Alpha-D-Ribose 1-phosphate  (cytosol)
   Genes: CLOINNGCF_018458805_06585

27. DUTP uridine 5'-phosphotransferase
   DUTP + Uridine => DUDP + UMP + H+  (cytosol)
   Genes: CLOINNGCF_018458805_12420

28. Nucleoside triphosphate pyrophosphorylase (ditp)
   DITP(4-) + H2O => DIMP C10H12N4O7P + Diphosphate + H+  (cytosol)
   Genes: CLOINNGCF_018458805_02835

29. Nucleoside triphosphate pyrophosphorylase (xtp)
   H2O + XTP => Diphosphate + Xanthosine 5'-phosphate + H+  (cytosol)
   Genes: CLOINNGCF_018458805_02835

30. Nucleoside triphosphate pyrophosphorylase (dgtp)
   DGTP + H2O => DGMP + Diphosphate + H+  (cytosol)
   Genes: CLOINNGCF_018458805_02835

31. Nucleoside triphosphate pyrophosphorylase (gtp)
   GTP + H2O => GMP + Diphosphate + H+  (cytosol)
   Genes: CLOINNGCF_018458805_02835

32. Nucleoside triphosphate pyrophosphorylase (utp)
   H2O + UTP => Diphosphate + UMP + H+  (cytosol)
   Genes: CLOINNGCF_018458805_02835

33. Nucleoside triphosphate pyrophosphorylase (itp)
   H2O + ITP => IMP + Diphosphate + H+  (cytosol)
   Genes: CLOINNGCF_018458805_02835

34. Purine-nucleoside phosphorylase (Guanosine)
   Guanosine + Phosphate => Guanine + Alpha-D-Ribose 1-phosphate  (cytosol)
   Genes: CLOINNGCF_018458805_05655

35. Pyrimidine-nucleoside phosphorylase (uracil)
   Phosphate + Uridine => Alpha-D-Ribose 1-phosphate + Uracil  (cytosol)
   Genes: CLOINNGCF_018458805_06585

36. UTP cytidine 5'-phosphotransferase
   Cytidine + UTP => CMP + UDP + H+  (cytosol)
   Genes: CLOINNGCF_018458805_12420

37. DCTP uridine 5'-phosphotransferase
   DCTP + Uridine => DCDP + UMP + H+  (cytosol)
   Genes: CLOINNGCF_018458805_12420

38. UTP uridine 5'-phosphotransferase
   Uridine + UTP => UDP + UMP + H+  (cytosol)
   Genes: CLOINNGCF_018458805_12420

39. Uridine kinase (ATP:Uridine)
   ATP + Uridine => ADP + UMP + H+  (cytosol)
   Genes: CLOINNGCF_018458805_12420

40. Uridine kinase (GTP:Uridine)
   GTP + Uridine => GDP + UMP + H+  (cytosol)
   Genes: CLOINNGCF_018458805_12420

41. Uridine kinase (ITP:Uridine)
   ITP + Uridine => IDP + UMP + H+  (cytosol)
   Genes: CLOINNGCF_018458805_12420

42. ITP cytidine 5'-phosphotransferase
   Cytidine + ITP => CMP + IDP + H+  (cytosol)
   Genes: CLOINNGCF_018458805_06145

Subsystem: Nucleotide Metabolism